Tropane, piperidine and pyridine alkaloid biosynthesis in Listeria monocytogenes serovar 1/2a (strain ATCC BAA-679 / EGD-e)
Subsystem of Path2Models BMID000000141576, a genome-scale metabolic model of Listeria monocytogenes serovar 1/2a (strain ATCC BAA-679 / EGD-e). It holds 3 reactions and 3 genes.
The model assigns no subsystems; reactions are grouped by the KEGG pathway of their KEGG reaction, so a group may be only a fragment of its pathway. Arrows are two-way because the pipeline did not curate directions.

1. L-Phenylalanine:2-oxoglutarate aminotransferase (MNXR32168_i), EC 2.6.1.1, 2.6.1.24, 2.6.1.42, 2.6.1.5, 2.6.1.57, 2.6.1.58, 2.6.1.60, 2.6.1.7, 2.6.1.9
   2-oxoglutarate + L-phenylalanine <=> keto-phenylpyruvate + L-glutamate  (intracellular)
   Genes: hisC or aspB
   KEGG R00694

2. L-phenylalanine:pyruvate aminotransferase (MNXR8072_i), EC 2.6.1.58
   pyruvate + L-phenylalanine <=> keto-phenylpyruvate + L-alanine zwitterion  (intracellular)
   Genes: aspB or hisC
   KEGG R00692

3. L-lysine carboxy-lyase (cadaverine-forming) (MNXR3346_i), EC 4.1.1.18
   H(+) + L-lysinium(1+) <=> CO(2) + cadaverine  (intracellular)
   Genes: MetaCyc_LMO2694_MONOMER
   KEGG R00462

Genes: hisC, aspB, MetaCyc_LMO2694_MONOMER